Cardiolipin Biosynthesis CL(i-13:0/i-13:0/i-24:0/a-15:0) (SMP0057514, PW058435)

Organism: Homo sapiens
Category: Disease

Summary:
Cardiolipin (CL) is an important component of the inner mitochondrial membrane where it constitutes about 20% of the total lipid composition. It is essential for the optimal function of numerous enzymes that are involved in mitochondrial energy metabolism. (Wikipedia) Cardiolipin biosynthesis occurs mainly in the mitochondria, but there also exists an alternative synthesis route for CDP-diacylglycerol that takes place in the endoplasmic reticulum. This second route may supplement this pathway. All membrane-localized enzymes are coloured dark green in the image. First, dihydroxyacetone phosphate (or glycerone phosphate) from glycolysis is used by the cytosolic enzyme glycerol-3-phosphate dehydrogenase [NAD(+)] to synthesize sn-glycerol 3-phosphate. Second, the mitochondrial outer membrane enzyme glycerol-3-phosphate acyltransferase esterifies an acyl-group to the sn-1 position of sn-glycerol 3-phosphate to form 1-acyl-sn-glycerol 3-phosphate (lysophosphatidic acid or LPA). Third, the enzyme 1-acyl-sn-glycerol-3-phosphate acyltransferase converts LPA into phosphatidic acid (PA or 1,2-diacyl-sn-glycerol 3-phosphate) by esterifying an acyl-group to the sn-2 position of the glycerol backbone. PA is then transferred to the inner mitochondrial membrane to continue cardiolipin synthesis. Fourth, magnesium-dependent phosphatidate cytidylyltransferase catalyzes the conversion of PA into CDP-diacylglycerol. Fifth, CDP-diacylglycerol--glycerol-3-phosphate 3-phosphatidyltransferase synthesizes phosphatidylglycerophosphate (PGP). Sixth, phosphatidylglycerophosphatase and protein-tyrosine phosphatase dephosphorylates PGP to form phosphatidylglycerol (PG). Last, cardiolipin synthase catalyzes the synthesis of cardiolipin by transferring a phosphatidyl group from a second CDP-diacylglycerol to PG. It requires a divalent metal cation cofactor. Newly synthesized cardiolipins undergo remodeling, a process carried out by the enzyme tafazzin. A mutated tafazzin gene disrupts this post-synthetic remodeling and causes Barth syndrome (BTHS), an X-linked human disease (PMID: 16973164). BTHS patients seem to lack acyl specificity and consequently, many potential cardiolipin species can exist (PMID: 16226238).

Proteins:
Phosphatidate cytidylyltransferase 2 (CDS2, O95674); Cardiolipin synthase (CRLS1, Q9UJA2); CDP-diacylglycerol--glycerol-3-phosphate 3-phosphatidyltransferase, mitochondrial (PGS1, Q32NB8); Glycerol-3-phosphate acyltransferase 1, mitochondrial (GPAM, Q9HCL2); Glycerol-3-phosphate dehydrogenase [NAD(+)], cytoplasmic (GPD1, P21695); Phosphatidylglycerophosphatase and protein-tyrosine phosphatase 1 (PTPMT1, Q8WUK0); 1-acyl-sn-glycerol-3-phosphate acyltransferase epsilon (AGPAT5, Q9NUQ2)

Metabolites:
CDP-DG(i-13:0/i-13:0); CDP-DG(i-24:0/a-15:0); CL(i-13:0/i-13:0/i-24:0/a-15:0); Coenzyme A; Cytidine monophosphate; Cytidine triphosphate; Dihydroxyacetone phosphate; Glycerol 3-phosphate; Hydrogen Ion; Isotridecanoyl-CoA; LPA(i-13:0/0:0); NAD; NADH; PA(i-13:0/i-13:0); PG(i-13:0/i-13:0); PGP(i-13:0/i-13:0); Phosphate; Pyrophosphate; Water

Steps:
1. NADH + Dihydroxyacetone phosphate + Hydrogen Ion => NAD + Glycerol 3-phosphate; catalysed by Glycerol-3-phosphate dehydrogenase [NAD(+)], cytoplasmic (GPD1)
2. Isotridecanoyl-CoA + Glycerol 3-phosphate => Coenzyme A + LPA(i-13:0/0:0); catalysed by Glycerol-3-phosphate acyltransferase 1, mitochondrial (GPAM)
3. LPA(i-13:0/0:0) + Isotridecanoyl-CoA => Coenzyme A + PA(i-13:0/i-13:0); catalysed by 1-acyl-sn-glycerol-3-phosphate acyltransferase epsilon (AGPAT5)
4. Cytidine triphosphate + PA(i-13:0/i-13:0) => CDP-DG(i-13:0/i-13:0) + Pyrophosphate; catalysed by Phosphatidate cytidylyltransferase 2 (CDS2); EC 2.7.7.41
5. CDP-DG(i-13:0/i-13:0) + Glycerol 3-phosphate => Cytidine monophosphate + PGP(i-13:0/i-13:0); catalysed by CDP-diacylglycerol--glycerol-3-phosphate 3-phosphatidyltransferase, mitochondrial (PGS1); EC 2.7.8.5
6. Water + PGP(i-13:0/i-13:0) => Phosphate + PG(i-13:0/i-13:0); catalysed by Phosphatidylglycerophosphatase and protein-tyrosine phosphatase 1 (PTPMT1)
7. CDP-DG(i-24:0/a-15:0) + PG(i-13:0/i-13:0) => Cytidine monophosphate + CL(i-13:0/i-13:0/i-24:0/a-15:0); catalysed by Cardiolipin synthase (CRLS1)

Linked pathways:
Glycolysis via Dihydroxyacetone phosphate

References:
PMID 16678169, PMID 21173190, PMID 22409430, PMID 18238778, PMID 16460752, PMID 24549054, PMID 7772607, PMID 14702039, PMID 17974005